Pyruvate metabolism in Homo sapiens
Subsystem of Generic genome-scale metabolic model of Homo sapiens (vttresearch/Comp2GPR), a genome-scale metabolic model of Homo sapiens. It holds 30 reactions and 42 genes.
The model file names no subsystems; reactions are grouped by the subsystem or pathway that their identifiers have in BiGG, VMH, KEGG or MetaCyc, so a group may be only a fragment of its pathway.

reaction | equation | compartment | EC | gene rule | PMID
Lactaldehyde Dehydrogenase, Mitochondrial | D-lactaldehyde + H2O + NAD+ => D-lactate + 2 H+ + NADH | mitochondria | 1.2.1.3 | ALDH18A1 or ALDH2 or ALDH5A1 or ALDH6A1 or ALDH1B1 or ALDH4A1 | 15987839, 2296157, 6487654
Acetyl-CoA hydrolase (peroxisomal) | acetyl-CoA + H2O => acetate + CoA + H+ | peroxisome | 3.1.2.27 | ACOT8 or ACOT4 | 10092594, 16756494
Propanoate:CoA ligase (AMP-forming) | ATP + CoA + propanoate => AMP + PPi + propanoyl-CoA | mitochondria | 6.2.1.17 | ACSS3 or ACSS2 or ACSS1 | 10843999, 11150295, 1924964, 2009071, 7341659
ethanol:NAD+ oxidoreductase | ethanol + NAD+ => acetaldehyde + H+ + NADH | cytosol | 1.1.1.1, 1.1.1.71 | ADH6 or ADH1A or ADH7 or ADH1B or ADH5 or ADH4 or ADH1C | 10868354, 12491384, 12818203, 14674758, 15289102, 15299346, 15327949, 15682493, 15713978
(S)-malate:NAD+ oxidoreductase (decarboxylating) | malate + NAD+ => CO2 + NADH + pyruvate | mitochondria | 1.1.1.38, 1.1.1.39 | ME2 or ME3 | 15989682, 16171388, 4407365, 4778267, 7757881, 8106447
Pyruvate:carbon-dioxide ligase (ADP-forming) | ATP + HCO3- + pyruvate => ADP + H+ + OAA + Pi | mitochondria | 6.4.1.1 | PC | 12437512, 7918683
MAR20110 | H+ + OAA => CO2 + pyruvate | mitochondria | 4.1.1.112 | FAHD1 | 25575590
(S)-Lactate:NAD+ oxidoreductase | H+ + NADH + pyruvate <=> L-lactate + NAD+ | mitochondria | 1.1.1.27 | LDHB or LDHAL6B | 12042361, 17045662, 7449128, 9927705, 18253497
(S)-Malate:NADP+ oxidoreductase(oxaloacetate-decarboxylating) | malate + NADP+ => CO2 + NADPH + pyruvate | mitochondria | 1.1.1.38, 1.1.1.40 | ME2 or ME3 | 15989682, 16171388, 1935931, 4407365, 4778267, 7757881, 8106447
Dihydrolipoamide:NAD+ oxidoreductase | H+ + lipoamide + NADH <=> dihydrolipoamide + NAD+ | mitochondria | 1.8.1.4, 2.1.2.10 | DLD | 2643922
dihydrolipoyl dehydrogenase ([protein]-N6-(lipoyl)lysine) | [protein]-N6-(lipoyl)lysine + glycine + H+ => CO2 + S-aminomethyldihydrolipoamide | mitochondria | 1.8.1.4, 2.1.2.10 | GCSH and GLDC | 24798336
cytochrome P450 (acetone) | acetone + H+ + NADPH + O2 => H2O + hydroxyacetone + NADP+ | cytosol | 1.14.14.1 | CYP2E1 | -
cytochrome P450 (hydroxyacetone) | H+ + hydroxyacetone + NADPH + O2 => 2 H2O + methylglyoxal + NADP+ | cytosol | 1.14.14.1 | CYP2E1 | -
glyoxylate and hydroxypyruvate reductase (methylglyoxal) | H+ + methylglyoxal + NADPH => D-lactaldehyde + NADP+ | cytosol | 1.1.1.79, 1.1.1.81 | GRHPR | -
(R)-Lactaldehyde:NAD+ oxidoreductase (glutathione-formylating) | (R)-S-lactoylglutathione + H+ + NADH <=> D-lactaldehyde + GSH + NAD+ | cytosol | 1.1.1.1 | ADHFE1 or ADH6 or ADH1A or ADH7 or ADH5 or ADH4 or ADH1C | -
(R)-Lactaldehyde:NAD+ 2-oxidoreductase | D-lactaldehyde + H2O + NAD+ => D-lactate + 2 H+ + NADH | cytosol | 1.2.1.3 | ALDH3A2 or ALDH2 or ALDH1B1 or ALDH9A1 or ALDH7A1 | -
(R)-Lactate:NAD+ oxidoreductase | D-lactate + NAD+ <=> H+ + NADH + pyruvate | cytosol | 1.1.2.4 | LDHD | -
aldose reductase (hydroxyacetone) | H+ + hydroxyacetone + NADPH => NADP+ + propane-1,2-diol | cytosol | 1.1.1.21, 1.1.1.2 | AKR7A2 or AKR1B1 or AKR1A1 | -
propane-1,2-diol oxidation | NAD+ + propane-1,2-diol => D-lactaldehyde + H+ + NADH | cytosol | - | ADHFE1 or ADH6 or PTGR3 or ADH1A or ADH7 or ADH5 or ADH4 or ADH1C | -
aldehyde dehydrogenase (NAD(+)) (lactaldehyde) | H2O + lactaldehyde + NAD+ => 2 H+ + L-lactate + NADH | mitochondria | 1.2.1.3 | ALDH2 or ALDH1B1 or ALDH9A1 or ALDH7A1 | -
(R)-S-Lactoylglutathione hydrolase | (R)-S-lactoylglutathione + H2O => D-lactate + GSH + H+ | mitochondria | 3.1.2.6 | HAGH or HAGHL | -
(S)-Lactate:ferricytochrome-c 2-oxidoreductase | 2 ferricytochrome C [mitochondria] + L-lactate [cytosol] => 2 ferrocytochrome C [mitochondria] + 2 H+ [cytosol] + pyruvate [cytosol] | several | 1.1.2.4 | CYB5D1 | -
glycerone-phosphate phosphate-lyase (methylglyoxal-forming) | D-glyceraldehyde 3-phosphate => methylglyoxal + Pi | cytosol | 4.2.3.3 | - | -
Oxaloacetate Decarboxylase | H+ + OAA => CO2 + pyruvate | cytosol | 4.1.1.112 | FAHD1 | 25575590
Acetyl-CoA hydrolase | acetyl-CoA + H2O => acetate + CoA + H+ | cytosol | 3.1.2.1 | ACOT12 | 11322891, 12545200, 16951743, 34392, 6151837, 7696329
Acetate:CoA ligase (AMP-forming) | acetate + ATP + CoA => acetyl-CoA + AMP + PPi | cytosol | 6.2.1.1 | ACSS2 | 10843999, 11150295, 2884217, 4737256, 5995
ATP:acetate adenylyltransferase | acetate + ATP + H+ => acetyl adenylate + PPi | cytosol | 6.2.1.1 | ACSS2 | 10843999, 14086739, 238571, 2901103
acetyl adenylate:CoA acetyltransferase | acetyl adenylate + CoA => acetyl-CoA + AMP + H+ | cytosol | 6.2.1.1 | ACSS2 | 10843999, 14086739, 238571, 2901103
Acetyl-CoA hydrolase | acetyl-CoA + H2O => acetate + CoA + H+ | mitochondria | 3.1.2.1 | ACOT12 | 11322891, 12545200, 16951743, 34392, 6151837, 7696329
Acetate:CoA ligase (AMP-forming) | acetate + ATP + CoA => acetyl-CoA + AMP + PPi | mitochondria | 6.2.1.1 | ACSS3 or ACSS1 | 10843999, 11150295, 2884217, 4737256, 5995